AGORA 1.03 Streptococcus equinus ATCC 9812: Phenylalanine metabolism
Organism: Streptococcus equinus ATCC 9812
11 reactions and 12 genes.

- D-Erythrose 4-phosphate + H2O + Phosphoenolpyruvate => 2-Dehydro-3-deoxy-D-arabino-heptonate 7-phosphate + phosphate in the cytosol. 3-deoxy-D-arabino-heptulosonate 7-phosphate synthetase (EC 2.5.1.54), encoded by 525379.3.peg.760 and 525379.3.peg.761.
- 2-Dehydro-3-deoxy-D-arabino-heptonate 7-phosphate => 3-Dehydroquinate + phosphate in the cytosol. 3-dehydroquinate synthase (EC 4.2.3.4), encoded by 525379.3.peg.332.
- 3-Dehydroquinate => 3-Dehydroshikimate + H2O in the cytosol. 3-dehydroquinate dehydratase, irreversible (EC 4.2.1.10), encoded by 525379.3.peg.334.
- 3-Dehydroshikimate + H+ + NADPH <=> NADP+ + Shikimate in the cytosol. shikimate dehydrogenase (EC 1.1.1.25, 1.1.1.282), encoded by 525379.3.peg.333.
- ATP + Shikimate => ADP + H+ + Shikimate 5-phosphate in the cytosol. shikimate kinase (EC 2.7.1.71), encoded by 525379.3.peg.408.
- Phosphoenolpyruvate + Shikimate 5-phosphate <=> 5-O-(1-Carboxyvinyl)-3-phosphoshikimate + phosphate in the cytosol. 3-phosphoshikimate 1-carboxyvinyltransferase (EC 2.5.1.19), encoded by 525379.3.peg.409.
- 5-O-(1-Carboxyvinyl)-3-phosphoshikimate => chorismate + phosphate in the cytosol. chorismate synthase (EC 4.2.3.5), encoded by 525379.3.peg.331.
- chorismate => Prephenate in the cytosol. chorismate mutase (EC 5.4.99.5), encoded by 525379.3.peg.455.
- L-Arogenate + Oxaloacetate <=> L-aspartate(1-) + Prephenate in the cytosol. L-arogenate:2-oxoglutarate aminotransferase, encoded by 525379.3.peg.1406.
- H+ + Prephenate => CO2 + H2O + keto-phenylpyruvate in the cytosol. prephenate dehydratase (EC 4.2.1.51, 4.2.1.91), encoded by 525379.3.peg.407.
- 2-Oxoglutarate + L-phenylalanine <=> L-glutamate(1-) + keto-phenylpyruvate in the cytosol. Phenylalanine Transaminase (EC 2.6.1.1, 2.6.1.5, 2.6.1.57), encoded by 525379.3.peg.447.